AGORA2 Enterococcus faecalis D6: Nucleotide interconversion
Organism: Enterococcus faecalis D6
74 reactions and 56 genes.

reaction | equation | compartment | EC | gene rule | PMID
23PDE2: 2,3-Cyclic UMP 3-nucleotidohydrolase | 2,3-cyclic UMP(1-) + Water => 3-UMP(2-) + proton | cytosol | 3.1.4.16 | EFLG_RS16085 or EFLG_RS16850 or WP_002378739.1 | -
23PDE4: 2,3-Cyclic CMP 3-nucleotidohydrolase | 2,3-Cyclic CMP + Water => 3-cmp + proton | cytosol | 3.1.4.16 | EFLG_RS16850 or WP_002378739.1 or EFLG_RS16085 | -
23PDE7: 2,3-Cyclic AMP 3-nucleotidohydrolase | 2,3-Cyclic AMP + Water => 3-AMP(2-) + proton | cytosol | 3.1.4.16 | EFLG_RS16085 or EFLG_RS16850 or WP_002378739.1 | -
23PDE9: 2,3-Cyclic GMP 3-nucleotidohydrolase | 2,3-Cyclic GMP + Water => 3-GMP + proton | cytosol | 3.1.4.16 | EFLG_RS16085 or WP_002378739.1 or EFLG_RS16850 | -
ADK1: Adenylate Kinase | AMP + ATP <=> 2 ADP | cytosol | 2.7.4.3 | 565650.5.2004_17.peg | -
ADK2: adenylate kinase (Inorganic triphosphate) | AMP + triphosphate(5-) <=> ADP + Diphosphate | cytosol | 2.7.4.3 | EFLG_RS16595 or WP_002356223.1 | -
ADK3: Adentylate Kinase (GTP) | AMP + GTP <=> ADP + GDP | cytosol | 2.7.4.10, 2.7.4.4 | 565650.5.2004_17.peg | -
ADNCYC: Adenylate Cyclase | ATP => 3,5-cyclic AMP(1-) + Diphosphate | cytosol | 4.6.1.1 | EFLG_RS14845 or EFLG_RS14845 | -
ADPRDP: ADPribose Diphosphatase | ADPribose + Water => AMP + 2 proton + alpha-D-Ribose 5-phosphate | cytosol | 3.6.1.13 | WP_002356449.1 or EFLG_RS14965 | -
BPNT: 3, 5-Bisphosphate Nucleotidase | Water + adenosine 3,5-bismonophosphate(4-) => AMP + hydrogenphosphate | cytosol | 3.1.3.7, 3.1.3.97 | - | -
CYTDK1: ATPcytidine 5-Phosphotransferase | ATP + Cytidine => ADP + CMP + proton | cytosol | 2.7.1.213, 2.7.1.48 | EFLG_RS07375 or WP_002378058.1 | -
CYTDK2: cytidine kinase (GTP) | Cytidine + GTP => CMP + GDP + proton | cytosol | 2.7.1.213, 2.7.1.48 | EFLG_RS07375 or WP_002378058.1 | -
CYTK1: Cytidylate Kinase (CMP) | ATP + CMP <=> ADP + CDP | cytosol | 2.7.4.14, 2.7.4.25 | EFLG_RS10375 or WP_002357612.1 | -
ADK5: adenylate kinase (CTP) | AMP + CTP <=> ADP + CDP | cytosol | - | 565650.5.2004_17.peg | -
NDPK3: Nucleoside-Diphosphate Kinase (ATP:CDP) | ATP + CDP <=> ADP + CTP | cytosol | 2.7.4.6 | EFLG_RS08490 or WP_002381321.1 | -
RNTR3: ribonucleoside-triphosphate reductase (CTP) | CTP + Reduced thioredoxin => dCTP + Water + Oxidized thioredoxin | cytosol | 1.17.4.2 | EFLG_RS15215 | -
ADK8: adenylate kinase (dCTP) | AMP + dCTP <=> ADP + dCDP | cytosol | - | 565650.5.2004_17.peg | -
CYTK2: Cytidylate Kinase (dCMP) | ATP + dCMP <=> ADP + dCDP | cytosol | 2.7.4.13, 2.7.4.14, 2.7.4.25 | WP_002357612.1 or EFLG_RS10375 | -
NDPK7: Nucleoside-Diphosphate Kinase (ATP:dCDP) | ATP + dCDP <=> ADP + dCTP | cytosol | 2.7.4.6 | EFLG_RS08490 or WP_002381321.1 | -
RNDR3: Ribonucleoside-Diphosphate Reductase (CDP) | CDP + Reduced thioredoxin => dCDP + Water + Oxidized thioredoxin | cytosol | 1.17.4.1 | EFLG_RS05685 and (EFLG_RS05690 or EFLG_RS10670) and EFLG_RS05680 | -
DURIK1: Deoxyuridine Kinase (ATP:Deoxyuridine) | ATP + Deoxyuridine => ADP + dUMP + proton | cytosol | 2.7.1.145, 2.7.1.21 | WP_002356618.1 or EFLG_RS14310 | -
TMDS: Thymidylate Synthase | dUMP + 5,10-Methylenetetrahydrofolate => 7,8-Dihydrofolate + dTMP | cytosol | 2.1.1.45 | 565650.5.2100_20.peg | -
DTMPK: DTMP Kinase | ATP + dTMP => ADP + dTDP | cytosol | 2.7.4.12, 2.7.4.13, 2.7.4.9 | EFLG_RS15265 or WP_002356366.1 | -
ADK10: adenylate kinase (dTTP) | AMP + dTTP <=> ADP + dTDP | cytosol | - | 565650.5.2004_17.peg | -
NDPK4: Nucleoside-Diphosphate Kinase (ATP:dTDP) | ATP + dTDP <=> ADP + dTTP | cytosol | 2.7.4.6 | EFLG_RS08490 or WP_002381321.1 | -
URIDK3: ATP:dUMP Phosphotransferase | ATP + dUMP <=> ADP + dUDP | cytosol | 3.2.1.18 | WP_002384153.1 or WP_002354915.1 or EFLG_RS17785 or EFLG_RS14500 | -
ADK11: adenylate kinase (dUTP) | AMP + dUTP <=> ADP + dUDP | cytosol | - | 565650.5.2004_17.peg | -
NDPK6: Nucleoside-Diphosphate Kinase (ATP:dUDP) | ATP + dUDP <=> ADP + dUTP | cytosol | 2.7.4.6 | EFLG_RS08490 or WP_002381321.1 | -
DURIPP: Deoxyuridine Phosphorylase | Deoxyuridine + hydrogenphosphate <=> 2-Deoxy-D-ribose 1-phosphate + uracil | cytosol | 2.4.2.1, 2.4.2.2, 2.4.2.3, 2.4.2.4 | (EFLG_RS16410 or EFLG_RS16405) or (EFLG_RS16355 or WP_002356165.1) or (WP_002356180.1 or WP_002356181.1) | -
INSH: Inosine hydrolase | Water + Inosine => Hypoxanthine + D-ribose | cytosol | 3.2.2.8 | (WP_002372239.1 or EFLG_RS12270) or WP_002378083.1 | -
HXAND: hypoxanthine dehydrogenase | Water + Hypoxanthine + Nicotinamide adenine dinucleotide => proton + Nicotinamide adenine dinucleotide - reduced + Xanthine | cytosol | 1.17.1.4 | EFLG_RS14380 or EFLG_RS14380 | -
PUNP7: Purine-Nucleoside Phosphorylase (Xanthosine) | hydrogenphosphate + xanthosine <=> alpha-D-Ribose 1-phosphate + Xanthine | cytosol | 2.4.2.-, 2.4.2.1 | (EFLG_RS16410 or EFLG_RS16405) or (WP_002356180.1 or WP_002356181.1) | -
PUNP1: Purine-Nucleoside Phosphorylase (Adenosine) | Adenosine + hydrogenphosphate <=> Adenine + alpha-D-Ribose 1-phosphate | cytosol | 2.4.2.1 | (EFLG_RS16410 or EFLG_RS16405) or (WP_002356181.1 or WP_002356180.1) | -
ADD: adenine deaminase | Adenine + Water + proton => Hypoxanthine + Ammonium | cytosol | 3.5.4.2 | WP_002401414.1 or EFLG_RS09445 | -
NDPK1: Nucleoside-Diphosphate Kinase (ATP:GDP) | ATP + GDP <=> ADP + GTP | cytosol | 2.7.4.6 | EFLG_RS08490 or WP_002381321.1 | -
NDPK10: Nucleoside-Diphosphate Kinase (ATP:DIDP) | ATP + dIDP <=> ADP + dITP(4-) | cytosol | 2.7.4.6 | WP_002381321.1 | -
NDPK2: Nucleoside-Diphosphate Kinase (ATP:UDP) | ATP + UDP <=> ADP + UTP | cytosol | 2.7.4.6 | 565650.5.689_16.peg | -
CTPS1: CTP Synthase (NH3) | ATP + Ammonium + UTP => ADP + CTP + 2 proton + hydrogenphosphate | cytosol | 6.3.4.2 | EFLG_RS09080 | -
CYTDK4: UTPcytidine 5-phosphotransferase | Cytidine + UTP => CMP + proton + UDP | cytosol | 2.7.1.48 | EFLG_RS07375 or WP_002378058.1 | -
RNTR4: ribonucleoside-triphosphate reductase (UTP) | Reduced thioredoxin + UTP => dUTP + Water + Oxidized thioredoxin | cytosol | 1.17.4.2 | EFLG_RS15215 | -
UTPATPT: Uridine triphosphate:AMP phosphotransferase | AMP + UTP <=> ADP + UDP | cytosol | 2.7.4.10 | 565650.5.2004_17.peg | -
NPPH: ATP:nucleoside-phosphate phosphotransferase | ATP + Nucleoside phosphate <=> ADP + Nucleoside diphosphate | cytosol | - | EFLG_RS14500 or EFLG_RS17785 or WP_002384153.1 or WP_002354915.1 | -
NTD7: 5-Nucleotidase (AMP) | AMP + Water => Adenosine + hydrogenphosphate | cytosol | 3.1.3.5 | WP_002392521.1 or EFLG_RS16085 or WP_025187355.1 | -
ADNK1: Adenosine Kinase | Adenosine + ATP => ADP + AMP + proton | cytosol | 2.7.1.20, 2.7.1.74 | WP_002401542.1 or EFLG_RS07625 | -
RNDR1: Ribonucleoside-Diphosphate Reductase (ADP) | ADP + Reduced thioredoxin => dADP + Water + Oxidized thioredoxin | cytosol | 1.17.4.1 | EFLG_RS05680 and EFLG_RS05685 and (EFLG_RS05690 or EFLG_RS10670) | -
ADK7: adenylate kinase (dATP) | AMP + dATP <=> ADP + dADP | cytosol | - | 565650.5.2004_17.peg | -
GK2: guanylate kinase (GMPdATP) | dATP + GMP <=> dADP + GDP | cytosol | 2.7.4.8 | EFLG_RS14500 or EFLG_RS17785 or WP_002354915.1 or WP_002384153.1 | -
NDPK8: Nucleoside-Diphosphate Kinase (ATP:dADP) | ATP + dADP <=> ADP + dATP | cytosol | 2.7.4.6 | EFLG_RS08490 or WP_002381321.1 | -
r0345: ATP:AMP Phosphotransferase Ec:2.7.4.11 | ATP + dAMP(2-) <=> ADP + dADP | cytosol | 2.7.4.11 | WP_002356223.1 or EFLG_RS16595 | -
RNDR2: Ribonucleoside-Diphosphate Reductase (GDP) | GDP + Reduced thioredoxin => dGDP + Water + Oxidized thioredoxin | cytosol | 1.17.4.1 | EFLG_RS05685 and EFLG_RS05680 and (EFLG_RS10670 or EFLG_RS05690) | -
ADK9: adenylate kinase (dGTP) | AMP + dGTP <=> ADP + dGDP | cytosol | - | 565650.5.2004_17.peg | -
DGK1: Deoxyguanylate Kinase (dGMP:ATP) | ATP + dGMP <=> ADP + dGDP | cytosol | 2.7.4.12, 2.7.4.13, 2.7.4.8 | (WP_002354915.1 or WP_002384153.1 or EFLG_RS14500 or EFLG_RS17785) or (WP_002354915.1 or WP_002384153.1 or EFLG_RS17785 or EFLG_RS14500) | -
NDPK5: Nucleoside-Diphosphate Kinase (ATP:dGDP) | ATP + dGDP <=> ADP + dGTP | cytosol | 2.7.4.6 | EFLG_RS08490 or WP_002381321.1 | -
RNDR4: Ribonucleoside-Diphosphate Reductase (UDP) | Reduced thioredoxin + UDP => dUDP + Water + Oxidized thioredoxin | cytosol | 1.17.4.1 | (EFLG_RS05690 or EFLG_RS10670) and EFLG_RS05685 and EFLG_RS05680 | -
RNTR1: ribonucleoside-triphosphate reductase (ATP) | ATP + Reduced thioredoxin => dATP + Water + Oxidized thioredoxin | cytosol | 1.17.4.2 | EFLG_RS15215 | -
RNTR2: ribonucleoside-triphosphate reductase (GTP) | GTP + Reduced thioredoxin => dGTP + Water + Oxidized thioredoxin | cytosol | 1.17.4.2 | EFLG_RS15215 | -
TMDK1: Thymidine Kinase (ATP:Thymidine) | ATP + Thymidine => ADP + dTMP + proton | cytosol | 2.7.1.145, 2.7.1.21 | EFLG_RS14310 or WP_002356618.1 | -
UMPK: UMP Kinase | ATP + UMP <=> ADP + UDP | cytosol | 2.7.4.14, 2.7.4.22, 2.7.4.4 | (EFLG_RS16595 or WP_002356223.1) or (WP_002384153.1 or WP_002354915.1 or EFLG_RS17785 or EFLG_RS14500) | -
ADSS: Adenylosuccinate Synthase | L-aspartate + GTP + IMP => N6-(1,2-Dicarboxyethyl)-AMP + GDP + 2 proton + hydrogenphosphate | cytosol | 6.3.4.4 | 565650.5.1859.peg | -
CYTDK3: ITPcytidine 5-phosphotransferase | Cytidine + ITP(3-) => CMP + proton + IDP(3-) | cytosol | 2.7.4.14 | EFLG_RS10375 or WP_002357612.1 | -
NDPK9: Nucleoside-Diphosphate Kinase (ATP:IDP) | ATP + IDP(3-) <=> ADP + ITP(3-) | cytosol | 2.7.4.6 | EFLG_RS08490 or WP_002381321.1 | -
DADA: Deoxyadenosine Deaminase | 2-deoxyadenosine + Water + proton => Deoxyinosine + Ammonium | cytosol | 3.5.4.4 | WP_002356163.1 or EFLG_RS16345 | -
DADNK: Deoxyadenosine Kinase | ATP + 2-deoxyadenosine => ADP + dAMP(2-) + proton | cytosol | 2.7.1.145, 2.7.1.74, 2.7.1.76 | EFLG_RS07025 and (WP_002355594.1 or EFLG_RS07025) | -
NTD6: 5-Nucleotidase (dAMP) | dAMP(2-) + Water => 2-deoxyadenosine + hydrogenphosphate | cytosol | 3.1.3.5, 3.1.3.89 | EFLG_RS16085 or WP_025187355.1 or WP_002392521.1 | -
GK1: Guanylate Kinase (GMP:ATP) | ATP + GMP <=> ADP + GDP | cytosol | 2.7.4.8 | (EFLG_RS17785 or EFLG_RS14500 or WP_002354915.1 or WP_002384153.1) or (EFLG_RS17785 or EFLG_RS14500 or WP_002384153.1 or WP_002354915.1) | -
GMPR: GMP Reductase | GMP + 2 proton + Nicotinamide adenine dinucleotide phosphate - reduced => IMP + Nicotinamide adenine dinucleotide phosphate + Ammonium | cytosol | 1.7.1.7 | 565650.5.1457.peg | -
IMPD: IMP Dehydrogenase | Water + IMP + Nicotinamide adenine dinucleotide => proton + Nicotinamide adenine dinucleotide - reduced + Xanthosine 5-phosphate | cytosol | 1.1.1.205 | 565650.5.1154_19.peg or 565650.5.1950_19.peg | -
GMPS2: GMP Synthase | ATP + L-glutamine + Water + Xanthosine 5-phosphate => AMP + L-glutamate + GMP + 2 proton + Diphosphate | cytosol | 6.3.5.2 | 565650.5.1806_17.peg | -
NTD9: 5-Nucleotidase (GMP) | GMP + Water => Guanosine + hydrogenphosphate | cytosol | 3.1.3.5 | WP_002392521.1 or EFLG_RS16085 or WP_025187355.1 | -
GNNUC: Guanosine ribohydrolase | Guanosine + Water => Guanine + D-ribose | cytosol | 3.2.2.1 | WP_002372239.1 or EFLG_RS12270 | -
NTD10: 5-Nucleotidase (XMP) | Water + Xanthosine 5-phosphate => hydrogenphosphate + xanthosine | cytosol | 3.1.3.5 | EFLG_RS16085 or WP_025187355.1 or WP_002392521.1 | -
XTSNH: Xanthosine hydrolase | Water + xanthosine => D-ribose + Xanthine | cytosol | 3.2.2.8 | EFLG_RS12270 or WP_002372239.1 | -
NTD8: 5-Nucleotidase (dGMP) | dGMP + Water => Deoxyguanosine + hydrogenphosphate | cytosol | 3.1.3.5, 3.1.3.89 | WP_025187355.1 or EFLG_RS16085 or WP_002392521.1 | -
r0456: ATP:Deoxyguanosine 5-Phosphotransferase | ATP + Deoxyguanosine => ADP + dGMP + proton | cytosol | 2.7.1.113 | (EFLG_RS07025 and (WP_002355594.1 or EFLG_RS07025)) or EFLG_RS07025 | -

Genes: EFLG_RS16085, EFLG_RS16850, WP_002378739.1, WP_002401414.1, EFLG_RS09445, 565650.5.2004_17.peg, EFLG_RS16595, WP_002356223.1, EFLG_RS14845, WP_002401542.1, EFLG_RS07625, WP_002356449.1, EFLG_RS14965, 565650.5.1859.peg, EFLG_RS09080, EFLG_RS07375, WP_002378058.1, EFLG_RS10375, WP_002357612.1, WP_002356163.1, EFLG_RS16345, EFLG_RS07025, WP_002355594.1, WP_002354915.1, WP_002384153.1, EFLG_RS14500, EFLG_RS17785, EFLG_RS15265, WP_002356366.1, WP_002356618.1, EFLG_RS14310, EFLG_RS16410, EFLG_RS16405, EFLG_RS16355, WP_002356165.1, WP_002356180.1, WP_002356181.1, 565650.5.1457.peg, 565650.5.1806_17.peg, WP_002372239.1, EFLG_RS12270, EFLG_RS14380, 565650.5.1154_19.peg, 565650.5.1950_19.peg, WP_002378083.1, EFLG_RS08490, WP_002381321.1, 565650.5.689_16.peg, WP_025187355.1, WP_002392521.1, EFLG_RS05680, EFLG_RS05685, EFLG_RS05690, EFLG_RS10670, EFLG_RS15215, 565650.5.2100_20.peg